Fatty acid elongation in Faucicola osloensis
Subsystem of 34062.31 (emmamglass/PATHGENN), a genome-scale metabolic model of Faucicola osloensis. It holds 21 reactions and 11 genes.
The model file names no subsystems; reactions are grouped by the subsystem or pathway that their identifiers have in BiGG, VMH, KEGG or MetaCyc, so a group may be only a fragment of its pathway.
Gene identifiers with a prefix, such as mos:AXE82_00300, appear to be sequence matches in KEGG and can belong to other species.

- (R)-3-Hydroxyacyl-CoA + NADP <-> 3-Oxoacyl-CoA + NADPH + H+ in the cytosol. (3R)-3-Hydroxyacyl-CoA:NADP+ oxidoreductase (EC 1.1.1.330, 1.1.1.36), encoded by mos:AXE82_00300.
- (S)-3-Hydroxyacyl-CoA + NAD <-> NADH + H+ + 3-Oxoacyl-CoA in the cytosol. (3S)-3-Hydroxyacyl-CoA:NAD+ oxidoreductase (EC 1.1.1.-, 1.1.1.211, 1.1.1.35), encoded by mos:AXE82_09430.
- 3-Oxododecanoyl-CoA + NADH + H+ <-> NAD + (S)-3-Hydroxydodecanoyl-CoA in the cytosol. 3-Hydroxyacyl-Coa Dehydrogenase (C12:0) (EC 1.1.1.211, 1.1.1.35), encoded by mos:AXE82_04480 or mos:AXE82_09430 or cbw:RR42_s3042.
- (S)-3-Hydroxydodecanoyl-CoA <-> (2E)-Dodecenoyl-CoA + H2O in the cytosol. Enoyl-Coa Hydratase (C12:0) (EC 4.2.1.17, 4.2.1.74), encoded by mos:AXE82_04820 or mos:AXE82_04480 or dex:HWD60_13890 or mcht:MCHIJ_42380 or pspg:AK823_06965.
- 3-Oxotetradecanoyl-CoA + NADH + H+ <-> NAD + (S)-3-Hydroxytetradecanoyl-CoA in the cytosol. 3-Hydroxyacyl-Coa Dehydrogenase (C14:0) (EC 1.1.1.211, 1.1.1.35), encoded by mos:AXE82_04480 or mos:AXE82_09430 or cbw:RR42_s3042.
- (S)-3-Hydroxytetradecanoyl-CoA <-> (2E)-Tetradecenoyl-CoA + H2O in the cytosol. Enoyl-Coa Hydratase (C14:0) (EC 4.2.1.17, 4.2.1.74), encoded by mos:AXE82_04820 or mos:AXE82_04480 or dex:HWD60_13890 or mcht:MCHIJ_42380 or pspg:AK823_06965.
- 3-Oxopalmitoyl-CoA + NADH + H+ <-> NAD + (S)-3-Hydroxyhexadecanoyl-CoA in the cytosol. 3-Hydroxyacyl-Coa Dehydrogenase (C16:0) (EC 1.1.1.211, 1.1.1.35), encoded by mos:AXE82_04480 or mos:AXE82_09430 or cbw:RR42_s3042.
- (S)-3-Hydroxyhexadecanoyl-CoA <-> (2E)-Hexadecenoyl-CoA + H2O in the cytosol. Enoyl-Coa Hydratase (C16:0) (EC 4.2.1.17, 4.2.1.74), encoded by mos:AXE82_04820 or mos:AXE82_04480 or dex:HWD60_13890 or mcht:MCHIJ_42380 or pspg:AK823_06965.
- CoA + 3-Oxododecanoyl-CoA <-> Acetyl-CoA + Decanoyl-CoA in the cytosol. 3-ketoacyl-CoA thiolase (EC 2.3.1.16), encoded by mos:AXE82_04475.
- Acetyl-CoA + Butyryl-CoA <-> 3-Oxohexanoyl-CoA + CoA in the cytosol. Acetyl-Coa C-Acyltransferase, Putative / 3-Ketoacyl-Coa Thiolase, Putative (EC 2.3.1.16, 2.3.1.9), encoded by mos:AXE82_02005 or mos:AXE82_04445 or mos:AXE82_04475.
- NADH + H+ + 3-Oxohexanoyl-CoA <-> NAD + (S)-Hydroxyhexanoyl-CoA in the cytosol. 3-Hydroxyacyl-Coa Dehydrogenase (C6:0) (EC 1.1.1.211, 1.1.1.35), encoded by mos:AXE82_04480 or mos:AXE82_09430 or cbw:RR42_s3042.
- (S)-Hydroxyhexanoyl-CoA <-> H2O + (2E)-Hexenoyl-CoA in the cytosol. Enoyl-Coa Hydratase (C6:0) (EC 4.2.1.-, 4.2.1.17, 4.2.1.74), encoded by mos:AXE82_04820 or mos:AXE82_04480 or dex:HWD60_13890 or mcht:MCHIJ_42380 or pspg:AK823_06965.
- CoA + 3-Oxopalmitoyl-CoA <-> Acetyl-CoA + Myristoyl-CoA in the cytosol. 3-ketoacyl-CoA thiolase (EC 2.3.1.155, 2.3.1.16), encoded by mos:AXE82_04475.
- Acetyl-CoA + Hexanoyl-CoA <-> CoA + 3-Oxooctanoyl-CoA in the cytosol. Acetyl-Coa C-Acyltransferase, Putative / 3-Ketoacyl-Coa Thiolase, Putative (EC 2.3.1.16), encoded by mos:AXE82_04475.
- 3-Oxooctanoyl-CoA + NADH + H+ <-> NAD + (S)-Hydroxyoctanoyl-CoA in the cytosol. 3-Hydroxyacyl-Coa Dehydrogenase (C8:0) (EC 1.1.1.211, 1.1.1.35), encoded by mos:AXE82_04480 or mos:AXE82_09430 or cbw:RR42_s3042.
- (S)-Hydroxyoctanoyl-CoA <-> (2E)-Octenoyl-CoA + H2O in the cytosol. Enoyl-Coa Hydratase (C8:0) (EC 4.2.1.17, 4.2.1.74), encoded by mos:AXE82_04820 or mos:AXE82_04480 or dex:HWD60_13890 or mcht:MCHIJ_42380 or pspg:AK823_06965.
- CoA + 3-Oxotetradecanoyl-CoA <-> Acetyl-CoA + Lauroyl-CoA in the cytosol. 3-ketoacyl-CoA thiolase (EC 2.3.1.16), encoded by mos:AXE82_04475.
- 3-Oxodecanoyl-CoA + CoA <-> Acetyl-CoA + Octanoyl-CoA in the cytosol. 3-ketoacyl-CoA thiolase (EC 2.3.1.16), encoded by mos:AXE82_04475.
- (S)-3-Hydroxyacyl-CoA <-> trans-2-Enoyl-CoA + H2O in the cytosol. (3S)-3-Hydroxyacyl-CoA hydro-lyase (EC 4.2.1.-, 4.2.1.134, 4.2.1.17), encoded by dex:HWD60_13890.
- NADH + H+ + 3-Oxodecanoyl-CoA <-> NAD + (S)-Hydroxydecanoyl-CoA in the cytosol. 3-Hydroxyacyl-Coa Dehydrogenase (C10:0) (EC 1.1.1.211, 1.1.1.35), encoded by mos:AXE82_09430 or cbw:RR42_s3042.
- (S)-Hydroxydecanoyl-CoA <-> (2E)-Decenoyl-CoA + H2O in the cytosol. Enoyl-Coa Hydratase (C10:0) (EC 4.2.1.17, 4.2.1.74), encoded by mos:AXE82_04820 or mos:AXE82_04480 or dex:HWD60_13890 or mcht:MCHIJ_42380 or pspg:AK823_06965.

Genes: mos:AXE82_00300, mos:AXE82_04820, mos:AXE82_04480, dex:HWD60_13890, mcht:MCHIJ_42380, pspg:AK823_06965, mos:AXE82_02005, mos:AXE82_04445, mos:AXE82_04475, mos:AXE82_09430, cbw:RR42_s3042